# Riboflavin metabolism - Paenibacillus sp. CAA11
KEGG pathway pacl00740
Organism: Paenibacillus sp. CAA11 (Prokaryotes > Bacteria > Bacilli > Paenibacillus)
Derived from the reference map by orthology, which does not show that the pathway is active here.
Only part of this genome's gene assignments is listed here.
Class: Metabolism > Metabolism of cofactors and vitamins

[Reactions]
2,5-Diamino-6-(5-phospho-D-ribosylamino)pyrimidin-4(3H)-one => 5-Amino-6-(5'-phosphoribosylamino)uracil. 2,5-Diamino-6-(5-phospho-D-ribosylamino)pyrimidin-4(3H)-one + H2O <=> 5-Amino-6-(5'-phosphoribosylamino)uracil + Ammonia (R03459, EC 3.5.4.26). Catalysed by diaminohydroxyphosphoribosylaminopyrimidine deaminase / 5-amino-6-(5-phosphoribosylamino)uracil reductase: ribD (DCC85_13020).
5-Amino-6-(5'-phosphoribosylamino)uracil => 5-Amino-6-(5'-phospho-D-ribitylamino)uracil. 5-Amino-6-(5'-phospho-D-ribitylamino)uracil + NADP+ <=> 5-Amino-6-(5'-phosphoribosylamino)uracil + NADPH + H+ (R03458, EC 1.1.1.193). Catalysed by diaminohydroxyphosphoribosylaminopyrimidine deaminase / 5-amino-6-(5-phosphoribosylamino)uracil reductase: ribD.
FMN => Reduced FMN. Reduced FMN + NADP+ <=> FMN + NADPH + H+ (R05706, EC 1.5.1.38). Catalysed by FMN reductase: ssuE (DCC85_02555).

[Modules complete in this genome]
Riboflavin biosynthesis, plants and bacteria, GTP => riboflavin/FMN/FAD (M00125)
